Glutathione metabolism in Lentilactobacillus parafarraginis F0439
Subsystem of Lactobacillus parafarraginis F0439 (Tjmoutinho/Lactobacillus), a genome-scale metabolic model of Lentilactobacillus parafarraginis F0439. It holds 5 reactions and 8 genes.
The model file names no subsystems; reactions are grouped by the subsystem or pathway that their identifiers have in BiGG, VMH, KEGG or MetaCyc, so a group may be only a fragment of its pathway.

reaction | equation | compartment | EC | gene rule | PMID
rxn00650_c: L-cysteinylglycine dipeptidase | H2O + Cys-Gly <-> Glycine + L-Cysteine | cytosol | 3.4.11.1, 3.4.11.2, 3.4.11.23 | 797515_._3_._peg_._1501 or 797515_._3_._peg_._1563 | -
rxn00646_c: L-Glutamate:L-cysteine gamma-ligase (ADP-forming) | ATP + L-Glutamate + L-Cysteine -> ADP + Phosphate + H+ + gamma-Glutamylcysteine | cytosol | 6.3.2.2 | 797515_._3_._peg_._1122 or 797515_._3_._peg_._1550 or 797515_._3_._peg_._1555 | -
rxn00350_c: glutathione gamma-glutamylaminopeptidase | L-Glutamate + Cys-Gly -> H2O + GSH | cytosol | 2.3.2.2, 3.4.19.13 | - | -
rxn00205_c: Glutathione:hydrogen-peroxide oxidoreductase | H2O2 + 2 GSH -> 2 H2O + Oxidized glutathione | cytosol | 1.11.1.9 | 797515_._3_._peg_._2797 or 797515_._3_._peg_._2797 | -
rxn06060_c: Thiosulfate:thiol sulfurtransferase | 2 GSH + H2S2O3 <-> H+ + Sulfite + Oxidized glutathione + H2S | cytosol | 2.8.1.3 | 797515_._3_._peg_._1947 or 797515_._3_._peg_._349 | -

Genes: 797515_._3_._peg_._1122, 797515_._3_._peg_._1550, 797515_._3_._peg_._1555, 797515_._3_._peg_._1501, 797515_._3_._peg_._1563, 797515_._3_._peg_._2797, 797515_._3_._peg_._1947, 797515_._3_._peg_._349